One subsystem of C_difficile_630 (cumbof/muODE), a genome-scale metabolic model of an organism or community that the file does not name: 10 reactions and 6 genes.

reaction | equation | compartment | EC | gene rule | PMID
alpha-D-Glucose 1-phosphate 1,6-phosphomutase | Glucose-1-phosphate ⇌ D-glucose-6-phosphate | cytosol | 5.4.2.2 | NC_009089_1_1624 or NC_009089_1_2876 | -
D-Ribose 1,5-phosphomutase | Ribose 1-phosphate ⇌ ribose-5-phosphate | cytosol | 5.4.2.7 | NC_009089_1_1255 or NC_009089_1_1624 or NC_009089_1_2876 | -
Maltose alpha-D-glucosylmutase | Maltose ⇌ TRHL | cytosol | 5.4.99.16 | NC_009089_1_3202 or NC_009089_1_481 | -
Maltose alpha-D-glucosylmutase | alpha-Maltose ⇌ TRHL | cytosol | 5.4.99.16 | NC_009089_1_3202 or NC_009089_1_481 | -
Maltose alpha-D-glucosylmutase | beta-Maltose ⇌ TRHL | cytosol | 5.4.99.16 | NC_009089_1_3202 or NC_009089_1_481 | -
alpha-D-Hexose 1-phosphate 1,6-phosphomutase | alpha-D-Hexose 1-phosphate ⇌ alpha-D-Hexose 6-phosphate | cytosol | 5.4.2.2 | NC_009089_1_1624 or NC_009089_1_2876 | -
1,4-alpha-glucan branching enzyme (glycogen -> bglycogen) | branching glycogen → Glycogen | cytosol | 2.4.1.18 | NC_009089_1_2619 | -
1,4-alpha-glucan branching enzyme | Amylose ⇌ Glycogen | cytosol | 2.4.1.18 | NC_009089_1_2619 | -
alpha-D-glucose 1,6-phosphomutase | Glucose-1-phosphate ⇌ beta-D-Glucose 6-phosphate | cytosol | 5.4.2.2 | NC_009089_1_1624 or NC_009089_1_2876 | -
D-Ribose 1,5-phosphomutase | Ribose 1-phosphate ⇌ alpha-D-Ribose 5-phosphate | cytosol | 5.4.2.7 | NC_009089_1_1255 or NC_009089_1_1624 or NC_009089_1_2876 | -

Subsystem: glycogen biosynthesis III (from alpha-maltose 1-phosphate)